SRR9220233.asm1 (Gibbons-Lab/2021_microbiome_course_data): Nucleotide Salvage Pathway
Organism: an organism or community that the file does not name
94 reactions and 43 genes.
The model file names no subsystems; reactions are grouped by the subsystem or pathway that their identifiers have in BiGG, VMH, KEGG or MetaCyc, so a group may be only a fragment of its pathway.

1. 3'-nucleotidase (UMP) (periplasm), EC 3.1.3.6
   3 UMP + H2O => Phosphate + Uridine  (periplasm)
   Genes: k141_19_17

2. 3'-nucleotidase (CMP) (periplasm), EC 3.1.3.6
   3 CMP + H2O => Cytidine + Phosphate  (periplasm)
   Genes: k141_19_17

3. 3'-nucleotidase (AMP) (periplasm), EC 3.1.3.6
   3 AMP + H2O => Adenosine + Phosphate  (periplasm)
   Genes: k141_19_17

4. 3'-nucleotidase (GMP) (periplasm), EC 3.1.3.6
   Guanosine 3 phosphate + H2O => Guanosine + Phosphate  (periplasm)
   Genes: k141_19_17

5. Adenylate kinase, EC 2.7.4.3
   AMP + ATP <=> 2 ADP  (cytosol)
   Genes: k141_20_148

6. Adentylate kinase (GTP), EC 2.7.4.10, 2.7.4.4
   AMP + GTP <=> ADP + GDP  (cytosol)
   Genes: k141_12_82 or k141_20_148

7. Adenylate cyclase, EC 4.6.1.1
   ATP => CAMP + Diphosphate  (cytosol)
   Genes: k141_20_118

8. 3',5'-cyclic-nucleotide phosphodiesterase, EC 3.1.4.17, 3.1.4.53
   CAMP + H2O => AMP + H+  (cytosol)
   Genes: k141_20_85

9. Adenosine kinase, EC 2.7.1.20, 2.7.1.74
   Adenosine + ATP => ADP + AMP + H+  (cytosol)
   Genes: k141_20_148

10. Ap4A synthetase, EC 2.7.7
   2 ATP + H+ => P1,P4-Bis(5'-adenosyl) tetraphosphate + Diphosphate  (cytosol)
   Genes: k141_20_110

11. Ap4A hydrolase, EC 3.6.1.41
   P1,P4-Bis(5'-adenosyl) tetraphosphate + H2O => 2 ADP + 2 H+  (cytosol)

12. ATP amine hydrolysis (spontaneous), EC 3.5.4.17, 3.5.4.18
   ATP + H2O + H+ => ITP + Ammonium  (cytosol)
   Genes: none (spontaneous)

13. Adentylate kinase (ITP)
   AMP + ITP <=> ADP + IDP  (cytosol)
   Genes: k141_20_148

14. Nucleoside triphosphate pyrophosphorylase (itp), EC 3.6.1.-, 3.6.1.8, 3.6.1.9
   H2O + ITP => H+ + IMP + Diphosphate  (cytosol)
   Genes: k141_12_389 or k141_20_269

15. CMP nucleosidase, EC 3.2.2.10
   CMP + H2O => Cytosine + Alpha-D-Ribose 5-phosphate  (cytosol)

16. Cytosine deaminase, EC 3.5.4.1
   Cytosine + H2O + H+ => Ammonium + Uracil  (cytosol)
   Genes: k141_12_119

17. Dihydrouracil dehydrogenase (NAD), EC 1.3.1.1
   5,6-dihydrouracil + Nicotinamide adenine dinucleotide <=> H+ + Nicotinamide adenine dinucleotide - reduced + Uracil  (cytosol)
   Genes: k141_20_461

18. Uracil phosphoribosyltransferase, EC 2.4.2.9
   5-Phospho-alpha-D-ribose 1-diphosphate + Uracil => Diphosphate + UMP  (cytosol)
   Genes: k141_20_380

19. 5'-nucleotidase (UMP), EC 3.1.3.5
   H2O + UMP => Phosphate + Uridine  (cytosol)
   Genes: k141_12_88

20. UMP kinase, EC 2.7.4.14, 2.7.4.22, 2.7.4.4
   ATP + UMP <=> ADP + UDP  (cytosol)
   Genes: k141_12_434 or k141_12_466 or (k141_12_434 and k141_12_466)

21. Cytidylate kinase (CMP), EC 2.7.4.14, 2.7.4.25
   ATP + CMP <=> ADP + CDP  (cytosol)
   Genes: k141_12_434

22. Nucleoside-diphosphate kinase (ATP:CDP), EC 2.7.4.6
   ATP + CDP <=> ADP + CTP  (cytosol)
   Genes: k141_20_148

23. Nucleoside-triphosphatase (CTP), EC 3.6.1.15, 3.6.1.5
   CTP + H2O => CDP + H+ + Phosphate  (cytosol)
   Genes: k141_20_268

24. Pyruvate kinase(4), EC 2.7.1.40
   CDP + H+ + Phosphoenolpyruvate => CTP + Pyruvate  (cytosol)
   Genes: k141_12_238

25. Nucleoside triphosphate pyrophosphorylase (ctp), EC 3.6.1.65, 3.6.1.8, 3.6.1.9
   CTP + H2O => CMP + H+ + Diphosphate  (cytosol)
   Genes: k141_12_389

26. Ribonucleoside triphosphate reductase  CTP, EC 1.17.4.2
   CTP + Reduced thioredoxin => DCTP + H2O + Oxidized thioredoxin  (cytosol)
   Genes: k141_17_251 or k141_18_60 or (k141_17_250 and k141_17_251)

27. DCTP deaminase, EC 3.5.4.13
   DCTP + H2O + H+ => DUTP + Ammonium  (cytosol)
   Genes: k141_11_14

28. DUTP diphosphatase, EC 3.6.1.-, 3.6.1.23, 3.6.1.9
   DUTP + H2O => DUMP + H+ + Diphosphate  (cytosol)
   Genes: k141_12_389 or k141_17_117 or k141_17_37 or k141_20_269

29. 5'-nucleotidase (dUMP), EC 3.1.3.5, 3.1.3.89
   DUMP + H2O => Deoxyuridine + Phosphate  (cytosol)
   Genes: k141_12_88

30. Thymidylate synthase, EC 2.1.1.45
   DUMP + 5,10-Methylenetetrahydrofolate => 7,8-Dihydrofolate + DTMP  (cytosol)
   Genes: k141_20_98

31. DTMP kinase, EC 2.7.4.12, 2.7.4.13, 2.7.4.9
   ATP + DTMP <=> ADP + DTDP  (cytosol)
   Genes: k141_20_337

32. Nucleoside-diphosphate kinase (ATP:dTDP), EC 2.7.4.6
   ATP + DTDP <=> ADP + DTTP  (cytosol)
   Genes: k141_20_148

33. Nucleoside triphosphate pyrophosphorylase (dttp), EC 3.6.1.19, 3.6.1.9
   DTTP + H2O => DTMP + H+ + Diphosphate  (cytosol)
   Genes: k141_12_389 or k141_17_117

34. 5'-nucleotidase (dTMP), EC 3.1.3.35, 3.1.3.5, 3.1.3.89
   DTMP + H2O => Phosphate + Thymidine  (cytosol)
   Genes: k141_12_88

35. Thymidine kinase (ATP:thymidine), EC 2.7.1.145, 2.7.1.21
   ATP + Thymidine => ADP + DTMP + H+  (cytosol)
   Genes: k141_20_337

36. Thymidine phosphorylase, EC 2.4.2.2, 2.4.2.4
   Phosphate + Thymidine <=> 2-Deoxy-D-ribose 1-phosphate + Thymine  (cytosol)

37. Purine-nucleoside phosphorylase (Deoxyinosine), EC 2.4.2.1, 2.4.2.4
   Deoxyinosine + Phosphate <=> 2-Deoxy-D-ribose 1-phosphate + Hypoxanthine  (cytosol)

38. Hypoxanthine phosphoribosyltransferase (Hypoxanthine), EC 2.4.2.8
   Hypoxanthine + 5-Phospho-alpha-D-ribose 1-diphosphate => IMP + Diphosphate  (cytosol)
   Genes: k141_20_78

39. Uridylate kinase (dUMP), EC 2.7.4.13, 2.7.4.4, 2.7.4.9
   ATP + DUMP <=> ADP + DUDP  (cytosol)
   Genes: k141_12_434 or k141_12_466 or k141_20_337

40. Nucleoside-diphosphate kinase (ATP:dUDP), EC 2.7.4.6
   ATP + DUDP <=> ADP + DUTP  (cytosol)
   Genes: k141_20_148

41. Nucleoside-diphosphate kinase (ATP:dCDP), EC 2.7.4.6
   ATP + DCDP <=> ADP + DCTP  (cytosol)
   Genes: k141_20_148

42. Nucleoside triphosphate pyrophosphorylase (dctp), EC 3.6.1.12, 3.6.1.65, 3.6.1.9
   DCTP + H2O => DCMP + H+ + Diphosphate  (cytosol)
   Genes: k141_12_389 or k141_17_117

43. Cytidylate kinase (dCMP), EC 2.7.4.13, 2.7.4.14, 2.7.4.25
   ATP + DCMP <=> ADP + DCDP  (cytosol)
   Genes: k141_12_434

44. Ribonucleoside-triphosphate reductase (CTP) (flavodoxin)
   CTP + Flavodoxin (reduced) - obsolete => DCTP + Flavodoxin (oxidized) - obsolete + H2O  (cytosol)
   Genes: k141_17_251 or (k141_17_250 and k141_17_251)

45. Ribonucleoside-diphosphate reductase (CDP), EC 1.17.4.1
   CDP + Reduced thioredoxin => DCDP + H2O + Oxidized thioredoxin  (cytosol)
   Genes: k141_12_299 or k141_18_60 or (k141_12_299 and k141_12_301)

46. Ribonucleoside-diphosphate reductase (CDP) (glutaredoxin)
   CDP + Glutaredoxin (reduced) => DCDP + Glutaredoxin (oxidized) + H2O  (cytosol)
   Genes: k141_12_299 and k141_12_301

47. Diguanylate cyclase
   2 GTP => Cyclic diguanosine monophosphate + 2 Diphosphate  (cytosol)
   Genes: k141_12_135 or k141_12_141 or k141_15_44 or k141_20_219 or k141_20_85

48. GTP diphosphohydrolase, EC 3.6.1.5
   GTP + 2 H2O => GMP + 2 H+ + 2 Phosphate  (cytosol)
   Genes: k141_17_36

49. Guanylate kinase (GMP:ATP), EC 2.7.4.8
   ATP + GMP <=> ADP + GDP  (cytosol)
   Genes: k141_12_82

50. GTP amine hydrolysis (spontaneous)
   GTP + H2O + H+ => Ammonium + XTP  (cytosol)
   Genes: none (spontaneous)

51. Nucleoside triphosphate pyrophosphorylase (xtp), EC 3.6.1.-, 3.6.1.66
   H2O + XTP => H+ + Diphosphate + Xanthosine 5'-phosphate  (cytosol)
   Genes: k141_12_389 or k141_20_269

52. Guanylate cyclase, EC 4.6.1.1, 4.6.1.2
   GTP => 3',5'-Cyclic GMP + Diphosphate  (cytosol)
   Genes: k141_12_135 or k141_15_44 or k141_20_85

53. 3',5'-cyclic-nucleotide phosphodiesterase, EC 3.1.4.17, 3.1.4.35
   3',5'-Cyclic GMP + H2O => GMP + H+  (cytosol)
   Genes: k141_15_44 or k141_20_85

54. Guanine deaminase, EC 3.5.4.3
   Guanine + H2O + H+ => Ammonium + Xanthine  (cytosol)
   Genes: k141_11_11

55. Purine-nucleoside phosphorylase (Xanthosine), EC 2.4.2.-, 2.4.2.1
   Phosphate + Xanthosine <=> Alpha-D-Ribose 1-phosphate + Xanthine  (cytosol)

56. Purine-nucleoside phosphorylase (Adenosine), EC 2.4.2.1
   Adenosine + Phosphate <=> Adenine + Alpha-D-Ribose 1-phosphate  (cytosol)
   Genes: k141_20_221

57. Adenine phosphoribosyltransferase, EC 2.4.2.7, 2.4.2.8
   Adenine + 5-Phospho-alpha-D-ribose 1-diphosphate => AMP + Diphosphate  (cytosol)
   Genes: k141_12_442 or k141_20_78

58. Xanthine phosphoribosyltransferase, EC 2.4.2.22, 2.4.2.8
   5-Phospho-alpha-D-ribose 1-diphosphate + Xanthine => Diphosphate + Xanthosine 5'-phosphate  (cytosol)
   Genes: k141_12_255 or k141_20_78

59. Guanine phosphoribosyltransferase, EC 2.4.2.22, 2.4.2.7, 2.4.2.8
   Guanine + 5-Phospho-alpha-D-ribose 1-diphosphate => GMP + Diphosphate  (cytosol)
   Genes: k141_12_442 or k141_20_78

60. Inosine hydrolase, EC 3.2.2.1, 3.2.2.2, 3.2.2.8
   H2O + Inosine => Hypoxanthine + D-Ribose  (cytosol)
   Genes: k141_12_59 or k141_14_76

61. Linear diguanylate phosphodiesterase
   5-Phosphoguanylyl(3->5)guanosine + H2O => 2 GMP + H+  (cytosol)
   Genes: k141_15_44

62. Nucleoside-diphosphate kinase (ATP:GDP), EC 2.7.4.6
   ATP + GDP <=> ADP + GTP  (cytosol)
   Genes: k141_20_148

63. Nucleoside-diphosphate kinase (ATP:UDP), EC 2.7.4.6
   ATP + UDP <=> ADP + UTP  (cytosol)
   Genes: k141_20_148

64. Nucleoside triphosphate pyrophosphorylase (utp), EC 3.6.1.8, 3.6.1.9
   H2O + UTP => H+ + Diphosphate + UMP  (cytosol)
   Genes: k141_12_389 or k141_20_269

65. Ribonucleoside triphosphate reductase  UTP, EC 1.17.4.2
   Reduced thioredoxin + UTP => DUTP + H2O + Oxidized thioredoxin  (cytosol)
   Genes: k141_17_251 or k141_18_60 or (k141_17_250 and k141_17_251)

66. Ribonucleoside-triphosphate reductase (UTP) (flavodoxin)
   Flavodoxin (reduced) - obsolete + UTP => DUTP + Flavodoxin (oxidized) - obsolete + H2O  (cytosol)
   Genes: k141_17_251 or (k141_17_250 and k141_17_251)

67. Nicotinate-nucleotide adenylyltransferase, EC 2.7.7.1, 2.7.7.18
   ATP + H+ + Nicotinate D-ribonucleotide <=> Deamino-NAD+ + Diphosphate  (cytosol)
   Genes: k141_12_474

68. 5'-nucleotidase (UMP), EC 3.1.3.5
   H2O + UMP => Phosphate + Uridine  (periplasm)
   Genes: k141_19_17

69. Nucleoside-triphosphatase (GTP), EC 3.6.1.15, 3.6.1.5, 3.6.5.1, 3.6.5.2, 3.6.5.3, 3.6.5.4, 3.6.5.5, 3.6.5.6
   GTP + H2O => GDP + H+ + Phosphate  (cytosol)
   Genes: k141_12_75 or k141_17_145 or k141_20_138 or (k141_12_75 and k141_12_76)

70. Nucleoside triphosphate pyrophosphorylase (gtp), EC 3.6.1.-, 3.6.1.8, 3.6.1.9
   GTP + H2O => GMP + H+ + Diphosphate  (cytosol)
   Genes: k141_12_299 or k141_12_389 or k141_20_269

71. Nucleoside triphosphate pyrophosphorylase (atp), EC 3.6.1.8, 3.6.1.9
   ATP + H2O => AMP + H+ + Diphosphate  (cytosol)
   Genes: k141_12_389

72. Pyruvate kinase(2), EC 2.7.1.40
   H+ + Phosphoenolpyruvate + UDP => Pyruvate + UTP  (cytosol)
   Genes: k141_12_238

73. Pyruvate kinase(3), EC 2.7.1.40
   GDP + H+ + Phosphoenolpyruvate => GTP + Pyruvate  (cytosol)
   Genes: k141_12_238

74. Ribonucleoside-diphosphate reductase (ADP), EC 1.17.4.1
   ADP + Reduced thioredoxin => DADP + H2O + Oxidized thioredoxin  (cytosol)
   Genes: k141_12_299 or k141_18_60 or (k141_12_299 and k141_12_301)

75. Deoxyadenylate kinase, EC 2.7.4.11, 2.7.4.13, 2.7.4.3
   ATP + DAMP <=> ADP + DADP  (cytosol)
   Genes: k141_20_148

76. Nucleoside-diphosphate kinase (ATP:dADP), EC 2.7.4.6
   ATP + DADP <=> ADP + DATP  (cytosol)
   Genes: k141_20_148

77. DATP amine hydrolysis (spontaneous)
   DATP + H2O + H+ => DITP(4-) + Ammonium  (cytosol)
   Genes: none (spontaneous)

78. Nucleoside triphosphate pyrophosphorylase (ditp), EC 3.6.1.-, 3.6.1.66
   DITP(4-) + H2O => DIMP C10H12N4O7P + H+ + Diphosphate  (cytosol)
   Genes: k141_12_389 or k141_20_269

79. 5'-nucleotidase (dIMP)
   DIMP C10H12N4O7P + H2O => Deoxyinosine + Phosphate  (cytosol)

80. Nucleoside triphosphate pyrophosphorylase (datp), EC 3.6.1.19, 3.6.1.9
   DATP + H2O => DAMP + H+ + Diphosphate  (cytosol)
   Genes: k141_12_389

81. Ribonucleoside-diphosphate reductase (ADP) (glutaredoxin)
   ADP + Glutaredoxin (reduced) => DADP + Glutaredoxin (oxidized) + H2O  (cytosol)
   Genes: k141_12_299 and k141_12_301

82. Ribonucleoside-diphosphate reductase (GDP), EC 1.17.4.1
   GDP + Reduced thioredoxin => DGDP + H2O + Oxidized thioredoxin  (cytosol)
   Genes: k141_12_299 or k141_18_60 or (k141_12_299 and k141_12_301)

83. Deoxyguanylate kinase (dGMP:ATP), EC 2.7.4.12, 2.7.4.13, 2.7.4.8
   ATP + DGMP <=> ADP + DGDP  (cytosol)
   Genes: k141_12_82

84. Nucleoside-diphosphate kinase (ATP:dGDP), EC 2.7.4.6
   ATP + DGDP <=> ADP + DGTP  (cytosol)
   Genes: k141_20_148

85. Nucleoside triphosphate pyrophosphorylase (dgtp), EC 3.6.1.-, 3.6.1.19, 3.6.1.9
   DGTP + H2O => DGMP + H+ + Diphosphate  (cytosol)
   Genes: k141_12_389 or k141_20_269

86. 5'-nucleotidase (dGMP), EC 3.1.3.5, 3.1.3.89
   DGMP + H2O => Deoxyguanosine + Phosphate  (cytosol)

87. Ribonucleoside-diphosphate reductase (GDP) (glutaredoxin)
   GDP + Glutaredoxin (reduced) => DGDP + Glutaredoxin (oxidized) + H2O  (cytosol)
   Genes: k141_12_299 and k141_12_301

88. Ribonucleoside-diphosphate reductase (UDP), EC 1.17.4.1
   Reduced thioredoxin + UDP => DUDP + H2O + Oxidized thioredoxin  (cytosol)
   Genes: k141_12_299 or k141_12_389 or k141_18_60 or (k141_12_299 and k141_12_301)

89. Ribonucleoside-diphosphate reductase (UDP) (glutaredoxin)
   Glutaredoxin (reduced) + UDP => DUDP + Glutaredoxin (oxidized) + H2O  (cytosol)
   Genes: k141_12_299 and k141_12_301

90. Ribonucleoside triphosphate reductase  ATP, EC 1.17.4.2
   ATP + Reduced thioredoxin => DATP + H2O + Oxidized thioredoxin  (cytosol)
   Genes: k141_17_251 or k141_18_60 or (k141_17_250 and k141_17_251)

91. Ribonucleoside-triphosphate reductase (ATP) (flavodoxin)
   ATP + Flavodoxin (reduced) - obsolete => DATP + Flavodoxin (oxidized) - obsolete + H2O  (cytosol)
   Genes: k141_17_251 or (k141_17_250 and k141_17_251)

92. Ribonucleoside triphosphate reductase  GTP, EC 1.17.4.2
   GTP + Reduced thioredoxin => DGTP + H2O + Oxidized thioredoxin  (cytosol)
   Genes: k141_17_251 or k141_18_60 or (k141_17_250 and k141_17_251)

93. Ribonucleoside-triphosphate reductase (GTP) (flavodoxin)
   Flavodoxin (reduced) - obsolete + GTP => DGTP + Flavodoxin (oxidized) - obsolete + H2O  (cytosol)
   Genes: k141_17_251 or (k141_17_250 and k141_17_251)

94. Xanthosine hydrolase, EC 3.2.2.1
   H2O + Xanthosine => D-Ribose + Xanthine  (cytosol)
   Genes: k141_12_59

Genes: k141_19_17, k141_20_148, k141_12_82, k141_20_118, k141_12_442, k141_20_78, k141_20_110, k141_12_119, k141_12_434, k141_11_14, k141_12_135, k141_12_141, k141_15_44, k141_20_219, k141_20_85, k141_20_337, k141_20_461, k141_12_389, k141_17_117, k141_17_37, k141_20_269, k141_17_36, k141_11_11, k141_12_59, k141_14_76, k141_12_474, k141_12_88, k141_12_75, k141_17_145, k141_20_138, k141_12_76, k141_20_268, k141_12_299, k141_20_221, k141_12_238, k141_18_60, k141_12_301, k141_17_251, k141_17_250, k141_20_98, k141_12_466, k141_20_380, k141_12_255